2026098.4 (emmamglass/bacterialvaginosis_interactions): Valine, leucine and isoleucine biosynthesis
Organism: Bifidobacteriaceae bacterium NR026
3 reactions and 4 genes.
The model file names no subsystems; reactions are grouped by the subsystem or pathway that their identifiers have in BiGG, VMH, KEGG or MetaCyc, so a group may be only a fragment of its pathway.
Gene identifiers with a prefix, such as gvg:HMPREF0421_20798, appear to be sequence matches in KEGG and can belong to other species.

1. Valine--Pyruvate Aminotransferase, EC 2.6.1.66
   L-Valine + Pyruvate ⇌ 3-Methyl-2-oxobutanoate + L-Alanine  (cytosol)
   Genes: gvg:HMPREF0421_20798 or gvh:HMPREF9231_0773 or gvg:HMPREF0421_20226

2. Acetolactate Synthase, EC 2.2.1.6
   Pyruvate + H+ + 2-Oxobutyrate ⇌ CO2 + 2-Aceto-2-hydroxybutanoate  (cytosol)
   Genes: gvg:HMPREF0421_20896

3. (S)-2-acetolactate pyruvate-lyase (carboxylating), EC 2.2.1.6, 4.1.3.18
   2 Pyruvate + H+ → CO2 + (2S)-2-hydroxy-2-methyl-3-oxobutanoate  (cytosol)
   Genes: gvg:HMPREF0421_20896

Genes: gvg:HMPREF0421_20798, gvh:HMPREF9231_0773, gvg:HMPREF0421_20226, gvg:HMPREF0421_20896